One subsystem of Escherichia coli W3110 SEED model (ModelSEED/ProjectNotebooks), a genome-scale metabolic model of Escherichia coli str. K-12 substr. W3110: 7 reactions and 12 genes.

1. Phosphoenolpyruvate:D-erythrose-4-phosphate, EC 2.5.1.54
   H2O + Phosphoenolpyruvate + D-Erythrose4-phosphate → Phosphate + H+ + DAHP  (cytosol)
   Genes: (peg.1660) or (peg.2516 and peg.2517 and peg.2518) or (peg.721)

2. 2-Dehydro-3-deoxy-D-arabino-heptonate 7-phosphate phosphate-lyase, EC 4.2.3.4
   DAHP → Phosphate + H+ + 5-Dehydroquinate  (cytosol)
   Genes: peg.3737

3. 3-Dehydroquinate hydro-lyase, EC 4.2.1.10
   5-Dehydroquinate → H2O + 3-Dehydroshikimate  (cytosol)
   Genes: peg.1649

4. Shikimate:NADP+ 5-oxidoreductase, EC 1.1.1.25
   NADP + Shikimate ⇌ NADPH + H+ + 3-Dehydroshikimate  (cytosol)
   Genes: (peg.1648) or (peg.3845)

5. ATP:shikimate 3-phosphotransferase, EC 2.7.1.71
   ATP + Shikimate ⇌ ADP + 3-phosphoshikimate  (cytosol)
   Genes: peg.3736

6. Phosphoenolpyruvate:3-phosphoshikimate, EC 2.5.1.19
   Phosphoenolpyruvate + 3-phosphoshikimate ⇌ Phosphate + H+ + 5-O--1-Carboxyvinyl-3-phosphoshikimate  (cytosol)
   Genes: peg.874

7. 5-O-(1-Carboxyvinyl)-3-phosphoshikimate phosphate-lyase, EC 4.2.3.5
   5-O--1-Carboxyvinyl-3-phosphoshikimate → Phosphate + H+ + Chorismate  (cytosol)
   Genes: peg.2265

Genes: peg.874, peg.3737, peg.1660, peg.2516, peg.2517, peg.2518, peg.721, peg.3736, peg.1648, peg.3845, peg.1649, peg.2265

Subsystem: Common Pathway For Synthesis of Aromatic Compounds (DAHP synthase to chorismate)